Path2Models BMID000000142585: Benzoxazinoid biosynthesis
Organism: Mycobacterium tuberculosis CTRI-2
1 reaction and 1 gene.
The model assigns no subsystems; reactions are grouped by the KEGG pathway of their KEGG reaction, so a group may be only a fragment of its pathway. Arrows are two-way because the pipeline did not curate directions.

1. (1S,2R)-1-C-(indol-3-yl)glycerol 3-phosphate D-glyceraldehyde-3-phosphate-lyase, EC 4.1.2.8, 4.2.1.20
   indole + D-glyceraldehyde 3-phosphate <=> (1S,2R)-1-C-(indol-3-yl)glycerol 3-phosphate(2-)  (intracellular)
   Genes: MTCTRI2_1640
   KEGG R02340